Biosynthesis of cofactors - Bacillus smithii
KEGG pathway bsm01240
Organism: Bacillus smithii (Prokaryotes > Bacteria > Bacilli > Bacillus)
Genes are placed on KEGG's reference pathway by orthology. The organism may not use every step.
Class: Pathway map

[Menaquinone biosynthesis, chorismate (+ polyprenyl-PP) => menaquinol (module M00116, complete in this genome)]
1. Chorismate <=> Isochorismate (R01717, EC 5.4.4.2). Catalysed by menaquinone-specific isochorismate synthase: BSM4216_2994.
2. Isochorismate => 2-Succinyl-5-enolpyruvyl-6-hydroxy-3-cyclohexene-1-carboxylate. Isochorismate + 2-Oxoglutarate <=> 2-Succinyl-5-enolpyruvyl-6-hydroxy-3-cyclohexene-1-carboxylate + CO2 (R08165, EC 2.2.1.9). Catalysed by 2-succinyl-5-enolpyruvyl-6-hydroxy-3-cyclohexene-1-carboxylate synthase: BSM4216_2993.
3. 2-Succinyl-5-enolpyruvyl-6-hydroxy-3-cyclohexene-1-carboxylate => (1R,6R)-6-Hydroxy-2-succinylcyclohexa-2,4-diene-1-carboxylate. 2-Succinyl-5-enolpyruvyl-6-hydroxy-3-cyclohexene-1-carboxylate <=> (1R,6R)-6-Hydroxy-2-succinylcyclohexa-2,4-diene-1-carboxylate + Pyruvate (R08166, EC 4.2.99.20). Catalysed by 2-succinyl-6-hydroxy-2,4-cyclohexadiene-1-carboxylate synthase: BSM4216_2992.
4. (1R,6R)-6-Hydroxy-2-succinylcyclohexa-2,4-diene-1-carboxylate => 2-Succinylbenzoate. 2-Succinylbenzoate + H2O <=> (1R,6R)-6-Hydroxy-2-succinylcyclohexa-2,4-diene-1-carboxylate (R04031, EC 4.2.1.113). Catalysed by o-succinylbenzoate synthase: BSM4216_1316.
5. 2-Succinylbenzoate => 2-Succinylbenzoyl-CoA. ATP + 2-Succinylbenzoate + CoA <=> AMP + Diphosphate + 2-Succinylbenzoyl-CoA (R04030, EC 6.2.1.26). Catalysed by o-succinylbenzoate---CoA ligase: BSM4216_2990.
6. 2-Succinylbenzoyl-CoA => 1,4-Dihydroxy-2-naphthoyl-CoA. 2-Succinylbenzoyl-CoA <=> 1,4-Dihydroxy-2-naphthoyl-CoA + H2O (R07263, EC 4.1.3.36). Catalysed by naphthoate synthase: BSM4216_2991.
7. 1,4-Dihydroxy-2-naphthoyl-CoA => 1,4-Dihydroxy-2-naphthoate. 1,4-Dihydroxy-2-naphthoyl-CoA + H2O <=> 1,4-Dihydroxy-2-naphthoate + CoA (R07262, EC 3.1.2.28). Catalysed by 1,4-dihydroxy-2-naphthoyl-CoA hydrolase: BSM4216_3067.
8. 1,4-Dihydroxy-2-naphthoate + all-trans-Polyprenyl diphosphate => Demethylmenaquinol. all-trans-Polyprenyl diphosphate + 1,4-Dihydroxy-2-naphthoate <=> Demethylmenaquinol + Diphosphate + CO2 (R10757, EC 2.5.1.74). Catalysed by 1,4-dihydroxy-2-naphthoate polyprenyltransferase: BSM4216_2995.
9. Demethylmenaquinol => Menaquinol. Demethylmenaquinol + S-Adenosyl-L-methionine <=> Menaquinol + S-Adenosyl-L-homocysteine (R09736, EC 2.1.1.163). Catalysed by demethylmenaquinone methyltransferase / 2-methoxy-6-polyprenyl-1,4-benzoquinol methylase: BSM4216_2342.

[Heme biosynthesis, bacteria, glutamyl-tRNA => coproporphyrin III => heme (module M00926, complete in this genome)]
1. L-Glutamyl-tRNA(Glu) => (S)-4-Amino-5-oxopentanoate. L-Glutamyl-tRNA(Glu) + NADPH + H+ <=> (S)-4-Amino-5-oxopentanoate + tRNA(Glu) + NADP+ (R04109, EC 1.2.1.70). Catalysed by glutamyl-tRNA reductase: BSM4216_2773.
2. (S)-4-Amino-5-oxopentanoate => 5-Aminolevulinate. 5-Aminolevulinate <=> (S)-4-Amino-5-oxopentanoate (R02272, EC 5.4.3.8). Catalysed by glutamate-1-semialdehyde 2,1-aminomutase: BSM4216_0828, BSM4216_2768.
3. 5-Aminolevulinate => Porphobilinogen. 2 5-Aminolevulinate <=> Porphobilinogen + 2 H2O (R00036, EC 4.2.1.24). Catalysed by porphobilinogen synthase: BSM4216_2769.
4. Porphobilinogen => Hydroxymethylbilane. 4 Porphobilinogen + H2O <=> Hydroxymethylbilane + 4 Ammonia (R00084, EC 2.5.1.61). Catalysed by hydroxymethylbilane synthase: BSM4216_2771.
5. Hydroxymethylbilane => Uroporphyrinogen III. Hydroxymethylbilane <=> Uroporphyrinogen III + H2O (R03165, EC 4.2.1.75). Catalysed by uroporphyrinogen-III synthase: BSM4216_1729, BSM4216_2770.
6. Uroporphyrinogen III => Coproporphyrinogen III. Uroporphyrinogen III <=> Coproporphyrinogen III + 4 CO2 (R03197, EC 4.1.1.37). Catalysed by uroporphyrinogen decarboxylase: BSM4216_1013.
7. Coproporphyrinogen III => Coproporphyrin III. Coproporphyrinogen III + 3 Oxygen <=> Coproporphyrin III + 3 Hydrogen peroxide (R04178, EC 1.3.3.15). Catalysed by protoporphyrinogen/coproporphyrinogen III oxidase: BSM4216_1015.
8. Coproporphyrin III => Fe-coproporphyrin III. Fe-coproporphyrin III + 2 H+ <=> Coproporphyrin III + Fe2+ (R11329, EC 4.99.1.9). Catalysed by protoporphyrin/coproporphyrin ferrochelatase: BSM4216_1014.
9. Fe-coproporphyrin III => Heme. Fe-coproporphyrin III + 2 Hydrogen peroxide <=> Heme + 2 CO2 + 4 H2O (R11522, EC 1.3.98.5). Catalysed by hydrogen peroxide-dependent heme synthase: BSM4216_3736.

[Siroheme biosynthesis, glutamyl-tRNA => siroheme (module M00846, complete in this genome)]
1. L-Glutamyl-tRNA(Glu) => (S)-4-Amino-5-oxopentanoate. Reaction R04109 (BSM4216_2773), as in step 1 of module M00926.
2. (S)-4-Amino-5-oxopentanoate => 5-Aminolevulinate. Reaction R02272 (BSM4216_0828, BSM4216_2768), as in step 2 of module M00926.
3. 5-Aminolevulinate => Porphobilinogen. Reaction R00036 (BSM4216_2769), as in step 3 of module M00926.
4. Porphobilinogen => Hydroxymethylbilane. Reaction R00084 (BSM4216_2771), as in step 4 of module M00926.
5. Hydroxymethylbilane => Uroporphyrinogen III. Reaction R03165 (BSM4216_1729, BSM4216_2770), as in step 5 of module M00926.
6. Uroporphyrinogen III => Precorrin 2. 2 S-Adenosyl-L-methionine + Uroporphyrinogen III <=> 2 S-Adenosyl-L-homocysteine + Precorrin 2 (R03194, EC 2.1.1.107). Catalysed by uroporphyrin-III C-methyltransferase: BSM4216_1924.
7. Precorrin 2 => Sirohydrochlorin. Precorrin 2 + NAD+ <=> Sirohydrochlorin + NADH + H+ (R03947, EC 1.3.1.76). Catalysed by precorrin-2 dehydrogenase: BSM4216_1922.
8. Sirohydrochlorin => Siroheme. Siroheme + 2 H+ <=> Fe2+ + Sirohydrochlorin (R02864, EC 4.99.1.4). Catalysed by sirohydrochlorin ferrochelatase: BSM4216_1923.

[Tetrahydrofolate biosynthesis, GTP => THF (module M00126, complete in this genome)]
1. GTP => Formamidopyrimidine nucleoside triphosphate. GTP + H2O <=> Formamidopyrimidine nucleoside triphosphate (R00428, EC 3.5.4.16). Catalysed by GTP cyclohydrolase IA: BSM4216_2346.
2. Formamidopyrimidine nucleoside triphosphate => 2,5-Diaminopyrimidine nucleoside triphosphate. Formamidopyrimidine nucleoside triphosphate + H2O <=> 2,5-Diaminopyrimidine nucleoside triphosphate + Formate (R05046, EC 3.5.4.16). Catalysed by GTP cyclohydrolase IA: BSM4216_2346.
3. 2,5-Diaminopyrimidine nucleoside triphosphate <=> 2,5-Diamino-6-(5'-triphosphoryl-3',4'-trihydroxy-2'-oxopentyl)-amino-4-oxopyrimidine (R05048, EC 3.5.4.16). Catalysed by GTP cyclohydrolase IA: BSM4216_2346.
4. 2,5-Diamino-6-(5'-triphosphoryl-3',4'-trihydroxy-2'-oxopentyl)-amino-4-oxopyrimidine => 7,8-Dihydroneopterin 3'-triphosphate. 7,8-Dihydroneopterin 3'-triphosphate + H2O <=> 2,5-Diamino-6-(5'-triphosphoryl-3',4'-trihydroxy-2'-oxopentyl)-amino-4-oxopyrimidine (R04639, EC 3.5.4.16). Catalysed by GTP cyclohydrolase IA: BSM4216_2346.
5. 7,8-Dihydroneopterin 3'-triphosphate => Dihydroneopterin phosphate. Reaction R04638. No gene is listed for this step.
6. Dihydroneopterin phosphate => 7,8-Dihydroneopterin. Reaction R04621. No gene is listed for this step.
  Alternative to steps 5-6: 7,8-Dihydroneopterin 3'-triphosphate => 7,8-Dihydroneopterin. 7,8-Dihydroneopterin 3'-triphosphate + 3 H2O <=> 7,8-Dihydroneopterin + 3 Orthophosphate (R04620, EC 3.1.3.1). Catalysed by alkaline phosphatase: BSM4216_3630.
7. 7,8-Dihydroneopterin => 6-(Hydroxymethyl)-7,8-dihydropterin. 7,8-Dihydroneopterin <=> Glycolaldehyde + 6-(Hydroxymethyl)-7,8-dihydropterin (R03504, EC 4.1.2.25). Catalysed by 7,8-dihydroneopterin aldolase/epimerase/oxygenase: BSM4216_0085.
8. 6-(Hydroxymethyl)-7,8-dihydropterin => 6-Hydroxymethyl-7,8-dihydropterin diphosphate. ATP + 6-(Hydroxymethyl)-7,8-dihydropterin <=> AMP + 6-Hydroxymethyl-7,8-dihydropterin diphosphate (R03503, EC 2.7.6.3). Catalysed by 2-amino-4-hydroxy-6-hydroxymethyldihydropteridine diphosphokinase: BSM4216_0086.
9. From the product of step 7: 6-(Hydroxymethyl)-7,8-dihydropterin => Dihydropteroate. 6-(Hydroxymethyl)-7,8-dihydropterin + 4-Aminobenzoate <=> Dihydropteroate + H2O (R03066, EC 2.5.1.15). Catalysed by dihydropteroate synthase: BSM4216_0084.
10. From the product of step 8: 6-Hydroxymethyl-7,8-dihydropterin diphosphate => Dihydropteroate. 6-Hydroxymethyl-7,8-dihydropterin diphosphate + 4-Aminobenzoate <=> Diphosphate + Dihydropteroate (R03067, EC 2.5.1.15). Catalysed by dihydropteroate synthase: BSM4216_0084.
11. Dihydropteroate => Dihydrofolate. ATP + Dihydropteroate + L-Glutamate <=> ADP + Orthophosphate + Dihydrofolate (R02237, EC 6.3.2.12, 6.3.2.17). Catalysed by dihydrofolate synthase / folylpolyglutamate synthase: BSM4216_2757.
12. Dihydrofolate <=> Tetrahydrofolate. Tetrahydrofolate + NAD+ <=> Dihydrofolate + NADH + H+ (R00936, EC 1.5.1.3). Catalysed by dihydrofolate reductase: BSM4216_2253. Alternatively: Tetrahydrofolate + NADP+ <=> Dihydrofolate + NADPH + H+ (R00939, EC 1.5.1.3). Catalysed by dihydrofolate reductase: BSM4216_2253.

[Pyrimidine ribonucleotide biosynthesis, UMP => UDP/UTP,CDP/CTP (module M00052, complete in this genome)]
1. UMP <=> UDP. ATP + UMP <=> ADP + UDP (R00158, EC 2.7.4.22). Catalysed by uridylate kinase: BSM4216_1612.
2. UDP <=> UTP. ATP + UDP <=> ADP + UTP (R00156, EC 2.7.4.6). Catalysed by nucleoside-diphosphate kinase: BSM4216_2340.
3. UTP => CTP. ATP + UTP + Ammonia <=> ADP + Orthophosphate + CTP (R00571, EC 6.3.4.2). Catalysed by CTP synthase: BSM4216_3696. Alternatively: ATP + UTP + L-Glutamine + H2O <=> ADP + Orthophosphate + CTP + L-Glutamate (R00573, EC 6.3.4.2). Catalysed by CTP synthase: BSM4216_3696.
4. CTP <=> CDP. ATP + CDP <=> ADP + CTP (R00570, EC 2.7.4.6). Catalysed by nucleoside-diphosphate kinase: BSM4216_2340.

[NAD biosynthesis, aspartate => quinolinate => NAD (module M00115, complete in this genome)]
1. L-Aspartate => Iminoaspartate. L-Aspartate + Oxygen <=> Iminoaspartate + Hydrogen peroxide (R00481, EC 1.4.3.16). Catalysed by L-aspartate oxidase: BSM4216_2730.
2. Iminoaspartate => Quinolinate. Quinolinate + 2 H2O + Orthophosphate <=> Iminoaspartate + Glycerone phosphate (R04292, EC 2.5.1.72). Catalysed by quinolinate synthase: BSM4216_2728.
3. Quinolinate => Nicotinate D-ribonucleotide. Nicotinate D-ribonucleotide + Diphosphate + CO2 <=> Quinolinate + 5-Phospho-alpha-D-ribose 1-diphosphate (R03348, EC 2.4.2.19). Catalysed by nicotinate-nucleotide pyrophosphorylase (carboxylating): BSM4216_2729.
4. Nicotinate D-ribonucleotide => Deamino-NAD+. ATP + Nicotinate D-ribonucleotide <=> Diphosphate + Deamino-NAD+ (R03005, EC 2.7.7.18). Catalysed by nicotinate-nucleotide adenylyltransferase: BSM4216_2651.
5. Deamino-NAD+ => NAD+. ATP + Deamino-NAD+ + Ammonia <=> AMP + Diphosphate + NAD+ (R00189, EC 6.3.1.5). Catalysed by NAD+ synthase: BSM4216_3443.

[Pantothenate biosynthesis, valine/L-aspartate => pantothenate (module M00119, complete in this genome)]
1. L-Valine <=> 3-Methyl-2-oxobutanoic acid. L-Valine + 2-Oxoglutarate <=> 3-Methyl-2-oxobutanoic acid + L-Glutamate (R01214, EC 2.6.1.42). Catalysed by branched-chain amino acid aminotransferase: BSM4216_0961.
2. 3-Methyl-2-oxobutanoic acid => 2-Dehydropantoate. 5,10-Methylenetetrahydrofolate + 3-Methyl-2-oxobutanoic acid + H2O <=> Tetrahydrofolate + 2-Dehydropantoate (R01226, EC 2.1.2.11). Catalysed by 3-methyl-2-oxobutanoate hydroxymethyltransferase: BSM4216_2314.
3. 2-Dehydropantoate => (R)-Pantoate. (R)-Pantoate + NADP+ <=> 2-Dehydropantoate + NADPH + H+ (R02472, EC 1.1.1.169). Catalysed by 2-dehydropantoate 2-reductase: BSM4216_1475.
4. New starting compound: L-Aspartate => beta-Alanine. L-Aspartate <=> beta-Alanine + CO2 (R00489, EC 4.1.1.11). Catalysed by aspartate 1-decarboxylase: BSM4216_2312.
5. (R)-Pantoate + beta-Alanine => Pantothenate. ATP + (R)-Pantoate + beta-Alanine <=> AMP + Diphosphate + Pantothenate (R02473, EC 6.3.2.1). Catalysed by pantoate--beta-alanine ligase: BSM4216_2313.

[Coenzyme A biosynthesis, pantothenate => CoA (module M00120, complete in this genome)]
1. Pantothenate => D-4'-Phosphopantothenate. ATP + Pantothenate <=> ADP + D-4'-Phosphopantothenate (R03018, EC 2.7.1.33). Catalysed by type III pantothenate kinase: BSM4216_0081.
2. D-4'-Phosphopantothenate => (R)-4'-Phosphopantothenoyl-L-cysteine. CTP + D-4'-Phosphopantothenate + L-Cysteine <=> CMP + Diphosphate + (R)-4'-Phosphopantothenoyl-L-cysteine (R04231, EC 6.3.2.5). Catalysed by phosphopantothenoylcysteine decarboxylase / phosphopantothenate---cysteine ligase: BSM4216_1525.
3. (R)-4'-Phosphopantothenoyl-L-cysteine => Pantetheine 4'-phosphate. (R)-4'-Phosphopantothenoyl-L-cysteine <=> Pantetheine 4'-phosphate + CO2 (R03269, EC 4.1.1.36). Catalysed by phosphopantothenoylcysteine decarboxylase / phosphopantothenate---cysteine ligase: BSM4216_1525.
4. Pantetheine 4'-phosphate => Dephospho-CoA. ATP + Pantetheine 4'-phosphate <=> Diphosphate + Dephospho-CoA (R03035, EC 2.7.7.3). Catalysed by pantetheine-phosphate adenylyltransferase: BSM4216_1465.
5. Dephospho-CoA => CoA. ATP + Dephospho-CoA <=> ADP + CoA (R00130, EC 2.7.1.24). Catalysed by dephospho-CoA kinase: BSM4216_2842.

[Molybdenum cofactor biosynthesis, GTP => molybdenum cofactor (module M00880, complete in this genome)]
1. GTP => (8S)-3',8-Cyclo-7,8-dihydroguanosine 5'-triphosphate. GTP + S-Adenosyl-L-methionine + Reduced acceptor <=> (8S)-3',8-Cyclo-7,8-dihydroguanosine 5'-triphosphate + 5'-Deoxyadenosine + L-Methionine + Acceptor (R09394, EC 4.1.99.22). Catalysed by GTP 3',8-cyclase: BSM4216_1641.
2. (8S)-3',8-Cyclo-7,8-dihydroguanosine 5'-triphosphate => Precursor Z. (8S)-3',8-Cyclo-7,8-dihydroguanosine 5'-triphosphate + H2O <=> Precursor Z + Diphosphate (R11372, EC 4.6.1.17). Catalysed by cyclic pyranopterin monophosphate synthase: BSM4216_3483.
3. Precursor Z => Molybdopterin. Precursor Z + 2 Thiocarboxy-[sulfur-carrier protein] <=> Molybdopterin + 2 Sulfur-carrier protein (R09395, EC 2.8.1.12). Catalysed by molybdopterin synthase catalytic subunit: BSM4216_3746.
4. Molybdopterin => Adenylated molybdopterin. ATP + Molybdopterin <=> Diphosphate + Adenylated molybdopterin (R09726, EC 2.7.7.75). Catalysed by molybdopterin adenylyltransferase: BSM4216_2879.
5. Adenylated molybdopterin => Molybdoenzyme molybdenum cofactor. Adenylated molybdopterin + Molybdate <=> Molybdoenzyme molybdenum cofactor + AMP + H2O (R09735, EC 2.10.1.1). Catalysed by molybdopterin molybdotransferase: BSM4216_1643.

[Adenine ribonucleotide biosynthesis, IMP => ADP,ATP (module M00049, complete in this genome)]
1. IMP => N6-(1,2-Dicarboxyethyl)-AMP. GTP + IMP + L-Aspartate <=> GDP + Orthophosphate + N6-(1,2-Dicarboxyethyl)-AMP (R01135, EC 6.3.4.4). Catalysed by adenylosuccinate synthase: BSM4216_3837.
2. N6-(1,2-Dicarboxyethyl)-AMP => AMP. N6-(1,2-Dicarboxyethyl)-AMP <=> Fumarate + AMP (R01083, EC 4.3.2.2). Catalysed by adenylosuccinate lyase: BSM4216_3431.
3. AMP => ADP. ATP + AMP <=> 2 ADP (R00127, EC 2.7.4.3). Catalysed by adenylate kinase: BSM4216_0162.
4. ADP => ATP. ATP + NDP <=> ADP + Nucleoside triphosphate (R00331, EC 2.7.4.6). Catalysed by nucleoside-diphosphate kinase: BSM4216_2340.

[C1-unit interconversion, prokaryotes (module M00140, complete in this genome)]
1. Tetrahydrofolate => 5,10-Methylenetetrahydrofolate. 5,10-Methylenetetrahydrofolate + Glycine + H2O <=> Tetrahydrofolate + L-Serine (R00945, EC 2.1.2.1). Catalysed by glycine hydroxymethyltransferase: BSM4216_3669.
2. 5,10-Methylenetetrahydrofolate <=> 5,10-Methenyltetrahydrofolate. 5,10-Methylenetetrahydrofolate + NADP+ <=> 5,10-Methenyltetrahydrofolate + NADPH (R01220, EC 1.5.1.5). Catalysed by methylenetetrahydrofolate dehydrogenase (NADP+) / methenyltetrahydrofolate cyclohydrolase: BSM4216_2509.
3. 5,10-Methenyltetrahydrofolate <=> 10-Formyltetrahydrofolate. 5,10-Methenyltetrahydrofolate + H2O <=> 10-Formyltetrahydrofolate + H+ (R01655, EC 3.5.4.9). Catalysed by methylenetetrahydrofolate dehydrogenase (NADP+) / methenyltetrahydrofolate cyclohydrolase: BSM4216_2509.
4. 10-Formyltetrahydrofolate => Tetrahydrofolate. Tetrahydrofolate + Formate + ATP <=> ADP + Orthophosphate + 10-Formyltetrahydrofolate (R00943, EC 6.3.4.3). Catalysed by formate--tetrahydrofolate ligase: BSM4216_2264.

[Heme biosynthesis, plants and bacteria, glutamate => heme (module M00121, partly present)]
1. L-Glutamate => L-Glutamyl-tRNA(Glu). tRNA(Glu) + L-Glutamate + ATP <=> L-Glutamyl-tRNA(Glu) + Diphosphate + AMP (R05578, EC 6.1.1.24). Catalysed by nondiscriminating glutamyl-tRNA synthetase: BSM4216_0115.
2. L-Glutamyl-tRNA(Glu) => (S)-4-Amino-5-oxopentanoate. Reaction R04109 (BSM4216_2773), as in step 1 of module M00926.
3. (S)-4-Amino-5-oxopentanoate => 5-Aminolevulinate. Reaction R02272 (BSM4216_0828, BSM4216_2768), as in step 2 of module M00926.
4. 5-Aminolevulinate => Porphobilinogen. Reaction R00036 (BSM4216_2769), as in step 3 of module M00926.
5. Porphobilinogen => Hydroxymethylbilane. Reaction R00084 (BSM4216_2771), as in step 4 of module M00926.
6. Hydroxymethylbilane => Uroporphyrinogen III. Reaction R03165 (BSM4216_1729, BSM4216_2770), as in step 5 of module M00926.
7. Uroporphyrinogen III => Coproporphyrinogen III. Reaction R03197 (BSM4216_1013), as in step 6 of module M00926.
8. Coproporphyrinogen III => Protoporphyrinogen IX. Coproporphyrinogen III + 2 S-Adenosyl-L-methionine <=> Protoporphyrinogen IX + 2 CO2 + 2 L-Methionine + 2 5'-Deoxyadenosine (R06895, EC 1.3.98.3). Catalysed by oxygen-independent coproporphyrinogen III oxidase: BSM4216_0988, BSM4216_2634.
9. Protoporphyrinogen IX => Protoporphyrin. Protoporphyrinogen IX + 3 Oxygen <=> Protoporphyrin + 3 Hydrogen peroxide (R03222, EC 1.3.3.4). Catalysed by protoporphyrinogen/coproporphyrinogen III oxidase: BSM4216_1015.
10. Protoporphyrin => Heme. Protoporphyrin + Fe2+ <=> Heme + 2 H+ (R00310, EC 4.98.1.1). Catalysed by protoporphyrin/coproporphyrin ferrochelatase: BSM4216_1014.

[Riboflavin biosynthesis, plants and bacteria, GTP => riboflavin/FMN/FAD (module M00125, partly present)]
1. GTP => 2,5-Diamino-6-(5-phospho-D-ribosylamino)pyrimidin-4(3H)-one. GTP + 4 H2O <=> Formate + 2,5-Diamino-6-(5-phospho-D-ribosylamino)pyrimidin-4(3H)-one + 2 Orthophosphate (R00425, EC 3.5.4.25). Catalysed by 3,4-dihydroxy 2-butanone 4-phosphate synthase / GTP cyclohydrolase II: BSM4216_2201.
2. 2,5-Diamino-6-(5-phospho-D-ribosylamino)pyrimidin-4(3H)-one => 5-Amino-6-(5'-phosphoribosylamino)uracil. 2,5-Diamino-6-(5-phospho-D-ribosylamino)pyrimidin-4(3H)-one + H2O <=> 5-Amino-6-(5'-phosphoribosylamino)uracil + Ammonia (R03459, EC 3.5.4.26). Catalysed by diaminohydroxyphosphoribosylaminopyrimidine deaminase / 5-amino-6-(5-phosphoribosylamino)uracil reductase: BSM4216_2203.
3. 5-Amino-6-(5'-phosphoribosylamino)uracil => 5-Amino-6-(5'-phospho-D-ribitylamino)uracil. 5-Amino-6-(5'-phospho-D-ribitylamino)uracil + NADP+ <=> 5-Amino-6-(5'-phosphoribosylamino)uracil + NADPH + H+ (R03458, EC 1.1.1.193). Catalysed by diaminohydroxyphosphoribosylaminopyrimidine deaminase / 5-amino-6-(5-phosphoribosylamino)uracil reductase: BSM4216_2203.
4. 5-Amino-6-(5'-phospho-D-ribitylamino)uracil => 5-Amino-6-(1-D-ribitylamino)uracil. Reaction R07280. No gene is listed for this step.
5. New starting compound: D-Ribulose 5-phosphate => L-3,4-Dihydroxybutan-2-one 4-phosphate. D-Ribulose 5-phosphate <=> L-3,4-Dihydroxybutan-2-one 4-phosphate + Formate (R07281, EC 4.1.99.12). Catalysed by 3,4-dihydroxy 2-butanone 4-phosphate synthase / GTP cyclohydrolase II: BSM4216_2201.
6. 5-Amino-6-(1-D-ribitylamino)uracil + L-3,4-Dihydroxybutan-2-one 4-phosphate => 6,7-Dimethyl-8-(D-ribityl)lumazine. 5-Amino-6-(1-D-ribitylamino)uracil + L-3,4-Dihydroxybutan-2-one 4-phosphate <=> 6,7-Dimethyl-8-(D-ribityl)lumazine + 2 H2O + Orthophosphate (R04457, EC 2.5.1.78). Catalysed by 6,7-dimethyl-8-ribityllumazine synthase: BSM4216_2200.
7. 6,7-Dimethyl-8-(D-ribityl)lumazine => Riboflavin. 2 6,7-Dimethyl-8-(D-ribityl)lumazine <=> Riboflavin + 5-Amino-6-(1-D-ribitylamino)uracil (R00066, EC 2.5.1.9). Catalysed by riboflavin synthase: BSM4216_2202.
8. Riboflavin => FMN. ATP + Riboflavin <=> ADP + FMN (R00549, EC 2.7.1.26). Catalysed by riboflavin kinase / FMN adenylyltransferase: BSM4216_1629.
9. FMN => FAD. ATP + FMN <=> Diphosphate + FAD (R00161, EC 2.7.7.2). Catalysed by riboflavin kinase / FMN adenylyltransferase: BSM4216_1629.

[Pimeloyl-ACP biosynthesis, BioC-BioH pathway, malonyl-ACP => pimeloyl-ACP (module M00572, partly present)]
1. Malonyl-[acyl-carrier protein] => Malonyl-[acp] methyl ester. S-Adenosyl-L-methionine + Malonyl-[acyl-carrier protein] <=> S-Adenosyl-L-homocysteine + Malonyl-[acp] methyl ester (R09543, EC 2.1.1.197). Catalysed by malonyl-CoA O-methyltransferase: BSM4216_1383.
2. Malonyl-[acp] methyl ester => 3-Ketoglutaryl-[acp] methyl ester. Malonyl-[acp] methyl ester + Malonyl-[acyl-carrier protein] <=> 3-Ketoglutaryl-[acp] methyl ester + CO2 + Acyl-carrier protein (R10115, EC 2.3.1.179). Catalysed by 3-oxoacyl-[acyl-carrier-protein] synthase II: BSM4216_1074.
3. 3-Ketoglutaryl-[acp] methyl ester => 3-Hydroxyglutaryl-[acp] methyl ester. 3-Ketoglutaryl-[acp] methyl ester + NADPH + H+ <=> 3-Hydroxyglutaryl-[acp] methyl ester + NADP+ (R10116, EC 1.1.1.100). Catalysed by 3-oxoacyl-[acyl-carrier protein] reductase: BSM4216_1373, BSM4216_1545, BSM4216_1812, BSM4216_2053, BSM4216_2213, BSM4216_3266.
4. 3-Hydroxyglutaryl-[acp] methyl ester => Enoylglutaryl-[acp] methyl ester. Reaction R10117. No gene is listed for this step.
5. Enoylglutaryl-[acp] methyl ester => Glutaryl-[acp] methyl ester. Enoylglutaryl-[acp] methyl ester + NADPH + H+ <=> Glutaryl-[acp] methyl ester + NADP+ (R10118, EC 1.3.1.10). Catalysed by enoyl-[acyl-carrier protein] reductase I: BSM4216_1131.
6. Glutaryl-[acp] methyl ester => 3-Ketopimeloyl-[acp] methyl ester. Glutaryl-[acp] methyl ester + Malonyl-[acyl-carrier protein] <=> 3-Ketopimeloyl-[acp] methyl ester + CO2 + Acyl-carrier protein (R10119, EC 2.3.1.179). Catalysed by 3-oxoacyl-[acyl-carrier-protein] synthase II: BSM4216_1074.
7. 3-Ketopimeloyl-[acp] methyl ester => 3-Hydroxypimeloyl-[acp] methyl ester. 3-Ketopimeloyl-[acp] methyl ester + NADPH + H+ <=> 3-Hydroxypimeloyl-[acp] methyl ester + NADP+ (R10120, EC 1.1.1.100). Catalysed by 3-oxoacyl-[acyl-carrier protein] reductase: BSM4216_1373, BSM4216_1545, BSM4216_1812, BSM4216_2053, BSM4216_2213, BSM4216_3266.
8. 3-Hydroxypimeloyl-[acp] methyl ester => Enoylpimeloyl-[acp] methyl ester. Reaction R10121. No gene is listed for this step.
9. Enoylpimeloyl-[acp] methyl ester => Pimeloyl-[acyl-carrier protein] methyl ester. Enoylpimeloyl-[acp] methyl ester + NADPH + H+ <=> Pimeloyl-[acyl-carrier protein] methyl ester + NADP+ (R10122, EC 1.3.1.10). Catalysed by enoyl-[acyl-carrier protein] reductase I: BSM4216_1131.
10. Pimeloyl-[acyl-carrier protein] methyl ester => Pimeloyl-[acyl-carrier protein]. Pimeloyl-[acyl-carrier protein] methyl ester + H2O <=> Pimeloyl-[acyl-carrier protein] + Methanol (R09725, EC 3.1.1.85). Catalysed by pimeloyl-[acyl-carrier protein] methyl ester esterase: BSM4216_1382.

[De novo pyrimidine biosynthesis, glutamine (+ PRPP) => UMP (module M00051, partly present)]
1. L-Glutamine => Carbamoyl phosphate. 2 ATP + L-Glutamine + HCO3- + H2O <=> 2 ADP + Orthophosphate + L-Glutamate + Carbamoyl phosphate (R00575, EC 6.3.5.5). Catalysed by carbamoyl-phosphate synthase large subunit: BSM4216_1514, BSM4216_3291; carbamoyl-phosphate synthase small subunit: BSM4216_1513.
2. Carbamoyl phosphate => N-Carbamoyl-L-aspartate. Carbamoyl phosphate + L-Aspartate <=> Orthophosphate + N-Carbamoyl-L-aspartate (R01397, EC 2.1.3.2). Catalysed by aspartate carbamoyltransferase catalytic subunit: BSM4216_1511.
3. N-Carbamoyl-L-aspartate => (S)-Dihydroorotate. (S)-Dihydroorotate + H2O <=> N-Carbamoyl-L-aspartate (R01993, EC 3.5.2.3). Catalysed by dihydroorotase: BSM4216_1512.
4. (S)-Dihydroorotate => Orotate. (S)-Dihydroorotate + NAD+ <=> Orotate + H+ + NADH (R01869, EC 1.3.1.14). Catalysed by dihydroorotate dehydrogenase electron transfer subunit: BSM4216_1515; dihydroorotate dehydrogenase (NAD+) catalytic subunit: BSM4216_1516.
5. Orotate + 5-Phospho-alpha-D-ribose 1-diphosphate => Orotidine 5'-phosphate. Orotidine 5'-phosphate + Diphosphate <=> Orotate + 5-Phospho-alpha-D-ribose 1-diphosphate (R01870, EC 2.4.2.10). Catalysed by orotate phosphoribosyltransferase: BSM4216_1518.
6. Orotidine 5'-phosphate => UMP. Orotidine 5'-phosphate <=> UMP + CO2 (R00965, EC 4.1.1.23). Catalysed by orotidine-5'-phosphate decarboxylase: BSM4216_1517.

[Thiamine biosynthesis, prokaryotes, AIR (+ DXP/glycine) => TMP/TPP (module M00895, partly present)]
1. Sulfur-carrier protein => Adenylyl-[sulfur-carrier protein]. Reaction R07459. No gene is listed for this step.
2. Adenylyl-[sulfur-carrier protein] => Thiocarboxy-[sulfur-carrier protein]. [Enzyme]-S-sulfanylcysteine + Adenylyl-[sulfur-carrier protein] + Reduced acceptor <=> AMP + Thiocarboxy-[sulfur-carrier protein] + [Enzyme]-cysteine + Acceptor (R07461, EC 2.8.1.4). Catalysed by tRNA uracil 4-sulfurtransferase: BSM4216_2897.
3. New starting compound: Glycine => Iminoglycine. Glycine + Oxygen <=> Iminoglycine + Hydrogen peroxide (R07463, EC 1.4.3.19). Catalysed by glycine oxidase: BSM4216_0679.
4. 1-Deoxy-D-xylulose 5-phosphate + Iminoglycine + Thiocarboxy-[sulfur-carrier protein] => 2-[(2R,5Z)-2-Carboxy-4-methylthiazol-5(2H)-ylidene]ethyl phosphate. 1-Deoxy-D-xylulose 5-phosphate + Iminoglycine + Thiocarboxy-[sulfur-carrier protein] <=> 2-[(2R,5Z)-2-Carboxy-4-methylthiazol-5(2H)-ylidene]ethyl phosphate + Sulfur-carrier protein + 2 H2O (R10247, EC 2.8.1.10). Catalysed by thiazole synthase: BSM4216_0677.
5. 2-[(2R,5Z)-2-Carboxy-4-methylthiazol-5(2H)-ylidene]ethyl phosphate <=> 2-(2-Carboxy-4-methylthiazol-5-yl)ethyl phosphate (R09977, EC 5.3.99.10). Catalysed by thiazole tautomerase (transcriptional regulator TenI): BSM4216_0680.
6. New starting compound: Aminoimidazole ribotide => 4-Amino-2-methyl-5-(phosphooxymethyl)pyrimidine. Reaction R03472. No gene is listed for this step.
7. 4-Amino-2-methyl-5-(phosphooxymethyl)pyrimidine => 4-Amino-5-hydroxymethyl-2-methylpyrimidine diphosphate. ATP + 4-Amino-2-methyl-5-(phosphooxymethyl)pyrimidine <=> ADP + 4-Amino-5-hydroxymethyl-2-methylpyrimidine diphosphate (R04509, EC 2.7.4.7). Catalysed by hydroxymethylpyrimidine/phosphomethylpyrimidine kinase: BSM4216_2194.
8. 4-Amino-5-hydroxymethyl-2-methylpyrimidine diphosphate + 2-(2-Carboxy-4-methylthiazol-5-yl)ethyl phosphate => Thiamin monophosphate. 4-Amino-5-hydroxymethyl-2-methylpyrimidine diphosphate + 2-(2-Carboxy-4-methylthiazol-5-yl)ethyl phosphate <=> Thiamin monophosphate + Diphosphate + CO2 (R10712, EC 2.5.1.3). Catalysed by thiamine-phosphate pyrophosphorylase: BSM4216_2192.
9. Thiamin monophosphate => Thiamin diphosphate. Reaction R00617. No gene is listed for this step.

[Biotin biosynthesis, pimeloyl-ACP/CoA => biotin (module M00123, partly present)]
1. Pimeloyl-[acyl-carrier protein] => 8-Amino-7-oxononanoate. Pimeloyl-[acyl-carrier protein] + L-Alanine <=> 8-Amino-7-oxononanoate + Acyl-carrier protein + CO2 (R10124, EC 2.3.1.47). Catalysed by 8-amino-7-oxononanoate synthase: BSM4216_1381.
2. New starting compound: Pimeloyl-CoA => 8-Amino-7-oxononanoate. Pimeloyl-CoA + L-Alanine <=> 8-Amino-7-oxononanoate + CoA + CO2 (R03210, EC 2.3.1.47). Catalysed by 8-amino-7-oxononanoate synthase: BSM4216_1381.
3. 8-Amino-7-oxononanoate => 7,8-Diaminononanoate. Reaction R03231. No gene is listed for this step.
4. 7,8-Diaminononanoate => Dethiobiotin. Reaction R03182. No gene is listed for this step.
5. Dethiobiotin => Biotin. Dethiobiotin + Sulfur donor + 2 S-Adenosyl-L-methionine + 2 e- + 2 H+ <=> Biotin + 2 L-Methionine + 2 5'-Deoxyadenosine (R01078, EC 2.8.1.6). Catalysed by biotin synthase: BSM4216_1635.

[Lipoic acid biosynthesis, plants and bacteria, octanoyl-ACP => dihydrolipoyl-E2/H (module M00881, partly present)]
1. Octanoyl-[acp] => [Lipoyl-carrier protein E2]-N6-octanoyl-L-lysine. Reaction R12427. No gene is listed for this step.
2. [Lipoyl-carrier protein E2]-N6-octanoyl-L-lysine => Enzyme N6-(dihydrolipoyl)lysine. [Lipoyl-carrier protein E2]-N6-octanoyl-L-lysine + [Fe-S] cluster scaffold protein carrying a [4Fe-4S]2+ cluster + 2 S-Adenosyl-L-methionine + 2 Reduced [2Fe-2S] ferredoxin + 8 H+ <=> Enzyme N6-(dihydrolipoyl)lysine + [Fe-S] cluster scaffold protein + 2 Hydrogen sulfide + 4 Fe2+ + 2 L-Methionine + 2 5'-Deoxyadenosine + 2 Oxidized [2Fe-2S] ferredoxin (R12423, EC 2.8.1.8). Catalysed by lipoyl synthase: BSM4216_3098.
3. From the substrate of step 1: Octanoyl-[acp] => [Glycine cleavage system H]-N6-octanoyl-L-lysine. Reaction R12428. No gene is listed for this step.
4. [Glycine cleavage system H]-N6-octanoyl-L-lysine => Dihydrolipoylprotein. [Glycine cleavage system H]-N6-octanoyl-L-lysine + [Fe-S] cluster scaffold protein carrying a [4Fe-4S]2+ cluster + 2 S-Adenosyl-L-methionine + 2 Reduced [2Fe-2S] ferredoxin + 8 H+ <=> Dihydrolipoylprotein + [Fe-S] cluster scaffold protein + 2 Hydrogen sulfide + 4 Fe2+ + 2 L-Methionine + 2 5'-Deoxyadenosine + 2 Oxidized [2Fe-2S] ferredoxin (R12424, EC 2.8.1.8). Catalysed by lipoyl synthase: BSM4216_3098.

[Further reactions]
  2-Methoxy-6-all-trans-polyprenyl-1,4-benzoquinol => 5-Methoxy-2-methyl-3-(all-trans-polyprenyl)benzene-1,4-diol. S-Adenosyl-L-methionine + 2-Methoxy-6-all-trans-polyprenyl-1,4-benzoquinol <=> S-Adenosyl-L-homocysteine + 5-Methoxy-2-methyl-3-(all-trans-polyprenyl)benzene-1,4-diol (R09737, EC 2.1.1.201). Catalysed by demethylmenaquinone methyltransferase / 2-methoxy-6-polyprenyl-1,4-benzoquinol methylase: BSM4216_2342.
  Cob(II)yrinate a,c diamide => Adenosyl cobyrinate a,c diamide. 2 ATP + 2 Cob(II)yrinate a,c diamide + [Reduced NADPH---hemoprotein reductase] <=> 2 Triphosphate + 2 Adenosyl cobyrinate a,c diamide + [Oxidized NADPH---hemoprotein reductase] (R12184, EC 2.5.1.17). Catalysed by cob(I)alamin adenosyltransferase: BSM4216_0833.
  L-Formylkynurenine => L-Kynurenine. L-Formylkynurenine + H2O <=> Formate + L-Kynurenine (R01959, EC 3.5.1.9). Catalysed by arylformamidase: BSM4216_2453.
  D-Glucose 1-phosphate => UDP-glucose. UTP + D-Glucose 1-phosphate <=> Diphosphate + UDP-glucose (R00289, EC 2.7.7.9). Catalysed by UTP--glucose-1-phosphate uridylyltransferase: BSM4216_0663, BSM4216_1291, BSM4216_2127.
  UDP-glucose => UDP-glucuronate. UDP-glucose + H2O + 2 NAD+ <=> UDP-glucuronate + 2 NADH + 2 H+ (R00286, EC 1.1.1.22). Catalysed by UDPglucose 6-dehydrogenase: BSM4216_2126.
  2-Oxo-3-hydroxy-4-phosphobutanoate <=> O-Phospho-4-hydroxy-L-threonine. O-Phospho-4-hydroxy-L-threonine + 2-Oxoglutarate <=> 2-Oxo-3-hydroxy-4-phosphobutanoate + L-Glutamate (R05085, EC 2.6.1.52). Catalysed by phosphoserine aminotransferase: BSM4216_0449.
  Thiamin monophosphate => Thiamine. Thiamin monophosphate + H2O <=> Thiamine + Orthophosphate (R02135, EC 3.1.3.1). Catalysed by alkaline phosphatase: BSM4216_3630.
  Thiamine => Thiamin diphosphate. ATP + Thiamine <=> AMP + Thiamin diphosphate (R00619, EC 2.7.6.2). Catalysed by thiamine pyrophosphokinase: BSM4216_1535.
  (2R)-O-Phospho-3-sulfolactate => (2R)-3-Sulfolactate. (2R)-O-Phospho-3-sulfolactate + H2O <=> (2R)-3-Sulfolactate + Orthophosphate (R05789, EC 3.1.3.71). Catalysed by 2-phosphosulfolactate phosphatase: BSM4216_1661.
  3-Aminopropanal => beta-Alanine. 3-Aminopropanal + NAD+ + H2O <=> beta-Alanine + NADH + H+ (R00904, EC 1.2.1.3). Catalysed by aldehyde dehydrogenase (NAD+): BSM4216_1665.
  D-Ribose 5-phosphate + D-Glyceraldehyde 3-phosphate + L-Glutamine => Pyridoxal phosphate. D-Ribose 5-phosphate + D-Glyceraldehyde 3-phosphate + L-Glutamine <=> Pyridoxal phosphate + L-Glutamate + 3 H2O + Orthophosphate (R10089, EC 4.3.3.6). Catalysed by pyridoxal 5'-phosphate synthase pdxS subunit: BSM4216_0013; pyridoxal 5'-phosphate synthase pdxT subunit: BSM4216_0014.
  4-Amino-4-deoxychorismate => 4-Aminobenzoate. 4-Amino-4-deoxychorismate <=> 4-Aminobenzoate + Pyruvate (R05553, EC 4.1.3.38). Catalysed by 4-amino-4-deoxychorismate lyase: BSM4216_0973.
  Phylloquinone => Phylloquinol. Phylloquinone + NADH + H+ <=> Phylloquinol + NAD+ (R03816, EC 1.6.5.2). Catalysed by NAD(P)H dehydrogenase (quinone): BSM4216_3255.
  Heme => Heme O. Heme + H2O + trans,trans-Farnesyl diphosphate <=> Heme O + Diphosphate (R07411, EC 2.5.1.141). Catalysed by heme o synthase: BSM4216_1445.
  GTP => 7,8-Dihydroneopterin 3'-triphosphate. GTP + H2O <=> 7,8-Dihydroneopterin 3'-triphosphate + Formate (R00424, EC 3.5.4.16). Catalysed by GTP cyclohydrolase IA: BSM4216_2346.
  7,8-Dihydroneopterin 3'-triphosphate => 6-Pyruvoyltetrahydropterin. 7,8-Dihydroneopterin 3'-triphosphate <=> 6-Pyruvoyltetrahydropterin + Triphosphate (R04286, EC 4.2.3.12). Catalysed by 6-pyruvoyltetrahydropterin/6-carboxytetrahydropterin synthase: BSM4216_1305.
  4-Methyl-5-(2-phosphooxyethyl)thiazole + 4-Amino-5-hydroxymethyl-2-methylpyrimidine diphosphate => Thiamin monophosphate. 4-Amino-5-hydroxymethyl-2-methylpyrimidine diphosphate + 4-Methyl-5-(2-phosphooxyethyl)thiazole <=> Diphosphate + Thiamin monophosphate (R03223, EC 2.5.1.3). Catalysed by thiamine-phosphate pyrophosphorylase: BSM4216_2192.
  Menaquinone => Menaquinol. Menaquinone + H+ + NADH <=> Menaquinol + NAD+ (R02964, EC 1.6.5.2). Catalysed by NAD(P)H dehydrogenase (quinone): BSM4216_3255.
  NAD+ => NADP+. ATP + NAD+ <=> ADP + NADP+ (R00104, EC 2.7.1.23). Catalysed by NAD+ kinase: BSM4216_1127.
  Dihydrofolate <=> Folate. Dihydrofolate + NAD+ <=> Folate + NADH + H+ (R02235, EC 1.5.1.3). Catalysed by dihydrofolate reductase: BSM4216_2253.
  Folate => Tetrahydrofolate. Tetrahydrofolate + 2 NAD+ <=> Folate + 2 NADH + 2 H+ (R00937, EC 1.5.1.3). Catalysed by dihydrofolate reductase: BSM4216_2253.
  Tetrahydrofolate <=> THF-L-glutamate. ATP + Tetrahydrofolate + L-Glutamate <=> ADP + Orthophosphate + THF-L-glutamate (R00942, EC 6.3.2.17). Catalysed by dihydrofolate synthase / folylpolyglutamate synthase: BSM4216_2757.
  Folate => Tetrahydrofolate. Tetrahydrofolate + 2 NADP+ <=> Folate + 2 NADPH + 2 H+ (R00940, EC 1.5.1.3). Catalysed by dihydrofolate reductase: BSM4216_2253.
  Dihydrofolate <=> Folate. Dihydrofolate + NADP+ <=> Folate + NADPH + H+ (R02236, EC 1.5.1.3). Catalysed by dihydrofolate reductase: BSM4216_2253.
  UDP-glucuronate <=> UDP-D-galacturonate (R01385, EC 5.1.3.6). Catalysed by UDP-glucuronate 4-epimerase: BSM4216_2125.
  Thiamine => 5-(2-Hydroxyethyl)-4-methylthiazole + 4-Amino-5-hydroxymethyl-2-methylpyrimidine. Thiamine + H2O <=> 4-Amino-5-hydroxymethyl-2-methylpyrimidine + 5-(2-Hydroxyethyl)-4-methylthiazole + H+ (R02133, EC 3.5.99.2). Catalysed by thiaminase (transcriptional activator TenA): BSM4216_1246.
  4-Amino-5-hydroxymethyl-2-methylpyrimidine => 4-Amino-2-methyl-5-(phosphooxymethyl)pyrimidine. ATP + 4-Amino-5-hydroxymethyl-2-methylpyrimidine <=> ADP + 4-Amino-2-methyl-5-(phosphooxymethyl)pyrimidine (R03471, EC 2.7.1.49). Catalysed by hydroxymethylpyrimidine/phosphomethylpyrimidine kinase: BSM4216_2194.
  5-(2-Hydroxyethyl)-4-methylthiazole => 4-Methyl-5-(2-phosphooxyethyl)thiazole. ATP + 5-(2-Hydroxyethyl)-4-methylthiazole <=> ADP + 4-Methyl-5-(2-phosphooxyethyl)thiazole (R04448, EC 2.7.1.50). Catalysed by hydroxyethylthiazole kinase: BSM4216_2193.
  Enzyme N6-(dihydrolipoyl)lysine <=> Enzyme N6-(lipoyl)lysine. Enzyme N6-(dihydrolipoyl)lysine + NAD+ <=> Enzyme N6-(lipoyl)lysine + NADH + H+ (R07618, EC 1.8.1.4). Catalysed by dihydrolipoyl dehydrogenase: BSM4216_0609, BSM4216_1418, BSM4216_2491.
  Pyridoxal <=> Pyridoxal phosphate. ATP + Pyridoxal <=> ADP + Pyridoxal phosphate (R00174, EC 2.7.1.35). Catalysed by pyridoxine kinase: BSM4216_2456.
  L-Methionine => S-Adenosyl-L-methionine. Orthophosphate + Diphosphate + S-Adenosyl-L-methionine <=> ATP + L-Methionine + H2O (R00177, EC 2.5.1.6). Catalysed by S-adenosylmethionine synthetase: BSM4216_2970.
  Nicotinate => Nicotinate D-ribonucleotide. Nicotinate D-ribonucleotide + Diphosphate + ADP + Orthophosphate <=> Nicotinate + 5-Phospho-alpha-D-ribose 1-diphosphate + ATP + H2O + H+ (R01724, EC 6.3.4.21). Catalysed by nicotinate phosphoribosyltransferase: BSM4216_3444.
  Cob(I)alamin => Cobamide coenzyme. ATP + Cob(I)alamin <=> Triphosphate + Cobamide coenzyme (R01492, EC 2.5.1.17). Catalysed by cob(I)alamin adenosyltransferase: BSM4216_0833.
  Pyridoxine <=> Pyridoxine phosphate. ATP + Pyridoxine <=> ADP + Pyridoxine phosphate (R01909, EC 2.7.1.35). Catalysed by pyridoxine kinase: BSM4216_2456.
  L-Cysteine => [Enzyme]-S-sulfanylcysteine. [Enzyme]-cysteine + L-Cysteine <=> [Enzyme]-S-sulfanylcysteine + L-Alanine (R07460, EC 2.8.1.7). Catalysed by cysteine desulfurase: BSM4216_2687, BSM4216_2731, BSM4216_2898.
  7,8-Dihydrobiopterin => Tetrahydrobiopterin. Tetrahydrobiopterin + NADP+ <=> 7,8-Dihydrobiopterin + NADPH + H+ (R11765, EC 1.5.1.3). Catalysed by dihydrofolate reductase: BSM4216_2253.
  THF-polyglutamate <=> THF-polyglutamate. ATP + THF-polyglutamate(n) + L-Glutamate <=> ADP + Orthophosphate + THF-polyglutamate(n+1) (R04241, EC 6.3.2.17). Catalysed by dihydrofolate synthase / folylpolyglutamate synthase: BSM4216_2757.

[Modules complete in this genome]
  Tetrahydrofolate biosynthesis, GTP => THF (M00126)
  Adenine ribonucleotide biosynthesis, IMP => ADP,ATP (M00049)
  Pyrimidine ribonucleotide biosynthesis, UMP => UDP/UTP,CDP/CTP (M00052)
  C1-unit interconversion, prokaryotes (M00140)
  NAD biosynthesis, aspartate => quinolinate => NAD (M00115)
  Menaquinone biosynthesis, chorismate (+ polyprenyl-PP) => menaquinol (M00116)
  Pantothenate biosynthesis, valine/L-aspartate => pantothenate (M00119)
  Coenzyme A biosynthesis, pantothenate => CoA (M00120)
  Siroheme biosynthesis, glutamyl-tRNA => siroheme (M00846)
  Lipoic acid biosynthesis, animals and bacteria, octanoyl-ACP => dihydrolipoyl-H => dihydrolipoyl-E2 (M00883)
  Molybdenum cofactor biosynthesis, GTP => molybdenum cofactor (M00880)
  Heme biosynthesis, bacteria, glutamyl-tRNA => coproporphyrin III => heme (M00926)
  Pyridoxal phosphate biosynthesis, R5P + glyceraldehyde-3P + glutamine => pyridoxal-P (M00916)
